One subsystem of AGORA 1.03 Bacillus pumilus ATCC 7061, a genome-scale metabolic model of Bacillus pumilus ATCC 7061: 14 reactions and 25 genes.

reaction | equation | compartment | EC | gene rule | PMID
Acetyl-CoA:acetoacetyl-CoA transferase, reversible | Acetoacetyl-CoA + acetate <-> acetoacetate + Acetyl-CoA | cytosol | - | g.2139.peg.578 and g.2139.peg.97 | -
acetoin dehydrogenase complex | (R)-Acetoin + CoA + NAD+ <-> acetaldehyde + Acetyl-CoA + H+ + NADH | cytosol | - | (g.2139.peg.3109 or g.2139.peg.1117) and (g.2139.peg.1771 or g.2139.peg.3921) and (g.2139.peg.1988 or g.2139.peg.3772) and (g.2139.peg.3015 or g.2139.peg.1142) | -
Acetyl-CoA:butyrate-CoA transferase, reversible | acetate + Butanoyl-CoA <-> Acetyl-CoA + butyrate | cytosol | - | g.2139.peg.578 and g.2139.peg.97 | -
Butyrate kinase, reversible | ATP + butyrate <-> ADP + Butanoyl phosphate | cytosol | 2.7.2.7 | g.2139.peg.1758 | -
Phosphate butyryltransferase (EC 2.3.1.19) | Butanoyl-CoA + phosphate <-> Butanoyl phosphate + CoA | cytosol | 2.3.1.19 | g.2139.peg.1616 | -
acetolactate decarboxylase | (S)-2-Acetolactate + H+ -> (R)-Acetoin + CO2 | cytosol | 4.1.1.5 | g.2139.peg.1532 | -
R R butanediol dehydrogenase | R R 2 3 Butanediol + NAD+ <-> (R)-Acetoin + H+ + NADH | cytosol | 1.1.1.4 | g.2139.peg.2602 | -
Hydroxymethylglutaryl-CoA lyase | Hydroxymethylglutaryl-CoA -> acetoacetate + Acetyl-CoA | cytosol | 4.1.3.4 | g.2139.peg.1339 | -
malate decarboxylating oxidoreductase (decarboxylating) | D-Malate + NAD+ -> CO2 + NADH + pyruvate | cytosol | 1.1.1.83 | g.2139.peg.1840 and g.2139.peg.1840 | -
acetoacetyl-CoA reductase reversible | Acetoacetyl-CoA + H+ + NADPH -> (S)-3-hydroxybutanoyl-CoA(4-) + NADP+ | cytosol | - | (g.2139.peg.1646 or g.2139.peg.564) or (g.2139.peg.564 or g.2139.peg.1646) | -
(S,S)-Butane-2,3-diol:NAD+ oxidoreductase | (S,S)-2,3-Butanediol + NAD+ <-> (S)-Acetoin + H+ + NADH | cytosol | - | g.2139.peg.2602 | -
succinate-semialdehyde dehydrogenase (NADP), reversible | H2O + NADP+ + Succinic semialdehyde <-> 2 H+ + NADPH + Succinate | cytosol | - | g.2139.peg.1223 | -
acyl-CoA dehydrogenase (butanoyl-CoA) | crotonoyl-CoA(4-) + H+ + NADH <-> Butanoyl-CoA + NAD+ | cytosol | 1.3.1.44, 1.3.1.9, 1.3.99.2 | g.2139.peg.1543 or g.2139.peg.2840 or g.2139.peg.369 or g.2139.peg.954 or g.2139.peg.1400 | -
acyl-CoA dehydrogenase (butanoyl-CoA) | Butanoyl-CoA + FAD -> crotonoyl-CoA(4-) + FADH2 | cytosol | - | g.2139.peg.1645 | -

Subsystem: Butanoate metabolism